One subsystem of Path2Models BMID000000142123, a genome-scale metabolic model of Chlamydia trachomatis serovar D (strain D-LC): 43 reactions and 11 genes.
The model assigns no subsystems; reactions are grouped by the KEGG pathway of their KEGG reaction, so a group may be only a fragment of its pathway. Arrows are two-way because the pipeline did not curate directions.

- H(+) + NADH(2-) + (2E)-Octadecenoyl-[acp] <-> Octadecanoyl-[acyl-carrier protein] + NAD(+) in the intracellular. R07765 (EC 1.3.1.93), encoded by CTDLC_0104.
- H(+) + NADH(2-) + trans-Hexadec-2-enoyl-[acp] <-> NAD(+) + palmitoyl-[acyl-carrier protein] in the intracellular. Hexadecanoyl-[acyl-carrier protein]:malonyl-CoA C-acyltransferase(decarboxylating, oxoacyl- and enoyl-reducing) (EC 1.3.1.9, 2.3.1.86), encoded by CTDLC_0104.
- CO(2) + 3-Oxostearoyl-[acp] + holo-[acyl-carrier protein] <-> carboxyacetyl-[acyl-carrier protein] + palmitoyl-[acyl-carrier protein] in the intracellular. R07762 (EC 2.3.1.179, 2.3.1.199, 2.3.1.41), encoded by CTDLC_0770.
- H(+) + trans-Hexadec-2-enoyl-[acp] + NADPH <-> NADP(+) + palmitoyl-[acyl-carrier protein] in the intracellular. Hexadecanoyl-[acyl-carrier protein:malonyl-CoA C-acyltransferase(decarboxylating, oxoacyl- and enoyl-reducing and thioester-hydrolysing) (EC 1.3.1.10, 2.3.1.85), encoded by CTDLC_0104.
- H(+) + 3-Oxostearoyl-[acp] + NADPH <-> 3-Hydroxyoctadecanoyl-[acp] + NADP(+) in the intracellular. R07763 (EC 1.1.1.100), encoded by CTDLC_0237.
- H2O + (2E)-Octadecenoyl-[acp] <-> 3-Hydroxyoctadecanoyl-[acp] in the intracellular. R07764 (EC 4.2.1.134), encoded by CTDLC_0532.
- H(+) + 3-oxopalmitoyl-[acyl-carrier protein] + NADPH <-> (3R)-3-Hydroxypalmitoyl-[acyl-carrier protein] + NADP(+) in the intracellular. (3R)-3-Hydroxypalmitoyl-[acyl-carrier-protein]:NADP+ oxidoreductase (EC 1.1.1.100, 2.3.1.85, 2.3.1.86), encoded by CTDLC_0237.
- H2O + trans-Hexadec-2-enoyl-[acp] <-> (3R)-3-Hydroxypalmitoyl-[acyl-carrier protein] in the intracellular. (3R)-3-Hydroxypalmitoyl-[acyl-carrier-protein] hydro-lyase (EC 2.3.1.85, 2.3.1.86, 4.2.1.59, 4.2.1.61), encoded by CTDLC_0532.
- H(+) + 3-Oxotetradecanoyl-[acp] + NADPH <-> (3R)-3-Hydroxytetradecanoyl-[acyl-carrier protein] + NADP(+) in the intracellular. (3R)-3-Hydroxytetradecanoyl-[acyl-carrier-protein]:NADP+ oxidoreductase (EC 1.1.1.100, 2.3.1.85, 2.3.1.86), encoded by CTDLC_0237.
- H2O + trans-Tetradec-2-enoyl-[acp] <-> (3R)-3-Hydroxytetradecanoyl-[acyl-carrier protein] in the intracellular. (3R)-3-Hydroxypalmitoyl-[acyl-carrier-protein] hydro-lyase (EC 2.3.1.85, 2.3.1.86, 4.2.1.59, 4.2.1.61), encoded by CTDLC_0532.
- H(+) + 3-Oxododecanoyl-[acp] + NADPH <-> (R)-3-Hydroxydodecanoyl-[acp] + NADP(+) in the intracellular. (3R)-3-Hydroxydodecanoyl-[acyl-carrier-protein]:NADP+ oxidoreductase (EC 1.1.1.100, 2.3.1.85, 2.3.1.86), encoded by CTDLC_0237.
- H2O + trans-Dodec-2-enoyl-[acp] <-> (R)-3-Hydroxydodecanoyl-[acp] in the intracellular. (3R)-3-Hydroxybutanoyl-[acyl-carrier-protein] hydro-lyase (EC 2.3.1.85, 2.3.1.86, 4.2.1.58, 4.2.1.59, 4.2.1.60, 4.2.1.61), encoded by CTDLC_0532.
- H(+) + 3-Oxodecanoyl-[acp] + NADPH <-> (3R)-3-Hydroxydecanoyl-[acyl-carrier protein] + NADP(+) in the intracellular. (3R)-3-Hydroxydecanoyl-[acyl-carrier-protein]:NADP+ oxidoreductase (EC 1.1.1.100, 2.3.1.85, 2.3.1.86), encoded by CTDLC_0237.
- H2O + trans-Dec-2-enoyl-[acp] <-> (3R)-3-Hydroxydecanoyl-[acyl-carrier protein] in the intracellular. (3R)-3-Hydroxybutanoyl-[acyl-carrier-protein] hydro-lyase (EC 2.3.1.85, 2.3.1.86, 4.2.1.58, 4.2.1.59, 4.2.1.60, 4.2.1.61), encoded by CTDLC_0532.
- H(+) + 3-Oxooctanoyl-[acp] + NADPH <-> (3R)-3-Hydroxyoctanoyl-[acyl-carrier protein] + NADP(+) in the intracellular. (3R)-3-Hydroxyoctanoyl-[acyl-carrier-protein]:NADP+ oxidoreductase (EC 1.1.1.100, 2.3.1.85, 2.3.1.86), encoded by CTDLC_0237.
- H2O + trans-Oct-2-enoyl-[acp] <-> (3R)-3-Hydroxyoctanoyl-[acyl-carrier protein] in the intracellular. (3R)-3-Hydroxybutanoyl-[acyl-carrier-protein] hydro-lyase (EC 2.3.1.85, 2.3.1.86, 4.2.1.58, 4.2.1.59, 4.2.1.61), encoded by CTDLC_0532.
- H(+) + 3-Oxohexanoyl-[acp] + NADPH <-> (R)-3-Hydroxyhexanoyl-[acp] + NADP(+) in the intracellular. (3R)-3-Hydroxyhexanoyl-[acyl-carrier-protein]:NADP+ oxidoreductase (EC 1.1.1.100, 2.3.1.85, 2.3.1.86), encoded by CTDLC_0237.
- H2O + trans-Hex-2-enoyl-[acp] <-> (R)-3-Hydroxyhexanoyl-[acp] in the intracellular. (3R)-3-Hydroxybutanoyl-[acyl-carrier-protein] hydro-lyase (EC 2.3.1.85, 2.3.1.86, 4.2.1.58, 4.2.1.59), encoded by CTDLC_0532.
- H(+) + acetoacetyl-[acyl-carrier protein] + NADPH <-> NADP(+) + (3R)-3-Hydroxybutanoyl-[acyl-carrier protein] in the intracellular. (3R)-3-Hydroxybutanoyl-[acyl-carrier protein]:NADP+ oxidoreductase (EC 1.1.1.100, 2.3.1.85, 2.3.1.86), encoded by CTDLC_0237.
- H2O + But-2-enoyl-[acyl-carrier protein] <-> (3R)-3-Hydroxybutanoyl-[acyl-carrier protein] in the intracellular. (3R)-3-Hydroxybutanoyl-[acyl-carrier-protein] hydro-lyase (EC 4.2.1.58, 4.2.1.59), encoded by CTDLC_0532.
- H(+) + trans-Tetradec-2-enoyl-[acp] + NADPH <-> NADP(+) + myristoyl-[acyl-carrier protein] in the intracellular. Tetradecanoyl-[acyl-carrier protein]:malonyl-CoA C-acyltransferase(decarboxylating, oxoacyl- and enoyl-reducing and thioester-hydrolysing) (EC 1.3.1.10, 2.3.1.85), encoded by CTDLC_0104.
- CO(2) + 3-oxopalmitoyl-[acyl-carrier protein] + holo-[acyl-carrier protein] <-> carboxyacetyl-[acyl-carrier protein] + myristoyl-[acyl-carrier protein] in the intracellular. Tetradecanoyl-[acyl-carrier protein]:malonyl-[acyl-carrier-protein] C-acyltransferase (decarboxylating) (EC 2.3.1.179, 2.3.1.180, 2.3.1.41, 2.3.1.85, 2.3.1.86), encoded by CTDLC_0770.
- acetyl-[acyl-carrier protein] + carboxyacetyl-[acyl-carrier protein] <-> acetoacetyl-[acyl-carrier protein] + CO(2) + holo-[acyl-carrier protein] in the intracellular. Acyl-[acyl-carrier-protein]:malonyl-[acyl-carrier-protein] C-acyltransferase (decarboxylating) (EC 2.3.1.179, 2.3.1.180, 2.3.1.41, 2.3.1.85, 2.3.1.86), encoded by CTDLC_0239 or CTDLC_0770.
- CoA + acetyl-[acyl-carrier protein] <-> acetyl-CoA(4-) + holo-[acyl-carrier protein] in the intracellular. acetyl-CoA:[acyl-carrier-protein] S-acetyltransferase (EC 2.3.1.179, 2.3.1.180, 2.3.1.38, 2.3.1.41, 2.3.1.85, 2.3.1.86), encoded by CTDLC_0239 or MetaCyc_GJU4_863_MONOMER.
- CO(2) + 3-Oxotetradecanoyl-[acp] + holo-[acyl-carrier protein] <-> carboxyacetyl-[acyl-carrier protein] + a dodecanoyl-[acp] in the intracellular. dodecanoyl-[acyl-carrier-protein]:malonyl-[acyl-carrier-protein] C-acyltransferase (decarboxylating) (EC 2.3.1.179, 2.3.1.180, 2.3.1.41, 2.3.1.85, 2.3.1.86), encoded by CTDLC_0770.
- H(+) + NADH(2-) + trans-Dodec-2-enoyl-[acp] <-> a dodecanoyl-[acp] + NAD(+) in the intracellular. Dodecanoyl-[acyl-carrier protein]:malonyl-CoA C-acyltransferase(decarboxylating, oxoacyl- and enoyl-reducing) (EC 1.3.1.9, 2.3.1.86), encoded by CTDLC_0104.
- H(+) + trans-Dodec-2-enoyl-[acp] + NADPH <-> NADP(+) + a dodecanoyl-[acp] in the intracellular. Dodecanoyl-[acyl-carrier protein]: malonyl-CoA C-acyltransferase(decarboxylating, oxoacyl- and enoyl-reducing and thioester-hydrolysing) (EC 1.3.1.10, 2.3.1.85), encoded by CTDLC_0104.
- H2O + a dodecanoyl-[acp] <-> H(+) + laurate + holo-[acyl-carrier protein] in the intracellular. Dodecanoyl-[acyl-carrier-protein] hydrolase (EC 3.1.2.14, 3.1.2.21), no gene assigned.
- CO(2) + 3-Oxododecanoyl-[acp] + holo-[acyl-carrier protein] <-> decanoyl-[acyl-carrier protein] + carboxyacetyl-[acyl-carrier protein] in the intracellular. Decanoyl-[acyl-carrier protein]:malonyl-[acyl-carrier-protein] C-acyltransferase (decarboxylating) (EC 2.3.1.179, 2.3.1.180, 2.3.1.41, 2.3.1.85, 2.3.1.86), encoded by CTDLC_0770.
- H(+) + NADH(2-) + trans-Dec-2-enoyl-[acp] <-> decanoyl-[acyl-carrier protein] + NAD(+) in the intracellular. Decanoyl-[acyl-carrier protein]:malonyl-CoA C-acyltransferase(decarboxylating, oxoacyl- and enoyl-reducing) (EC 1.3.1.9, 2.3.1.86), encoded by CTDLC_0104.
- H(+) + trans-Dec-2-enoyl-[acp] + NADPH <-> decanoyl-[acyl-carrier protein] + NADP(+) in the intracellular. Decanoyl-[acyl-carrier protein]:malonyl-CoA C-acyltransferase(decarboxylating, oxoacyl- and enoyl-reducing and thioester-hydrolysing) (EC 1.3.1.10, 2.3.1.85), encoded by CTDLC_0104.
- H(+) + trans-Oct-2-enoyl-[acp] + NADPH <-> NADP(+) + octanoyl-[acyl-carrier protein] in the intracellular. Octanoyl-[acyl-carrier protein]:malonyl-CoA C-acyltransferase(decarboxylating, oxoacyl- and enoyl-reducing and thioester-hydrolysing) (EC 1.3.1.10, 2.3.1.85), encoded by CTDLC_0104.
- H(+) + trans-Hex-2-enoyl-[acp] + NADPH <-> Hexanoyl-[acp] + NADP(+) in the intracellular. Hexanoyl-[acyl-carrier protein]:oxoacyl- and enoyl-reducing and thioester-hydrolysing) (EC 1.3.1.10, 2.3.1.85), encoded by CTDLC_0104.
- CO(2) + 3-Oxooctanoyl-[acp] + holo-[acyl-carrier protein] <-> carboxyacetyl-[acyl-carrier protein] + Hexanoyl-[acp] in the intracellular. hexanoyl-[acyl-carrier protein]:malonyl-[acyl-carrier-protein] C-acyltransferase (decarboxylating) (EC 2.3.1.179, 2.3.1.180, 2.3.1.41, 2.3.1.85, 2.3.1.86), encoded by CTDLC_0770.
- H(+) + NADH(2-) + trans-Hex-2-enoyl-[acp] <-> Hexanoyl-[acp] + NAD(+) in the intracellular. Hexanoyl-[acyl-carrier protein]:malonyl-CoA C-acyltransferase(decarboxylating, oxoacyl- and enoyl-reducing) (EC 1.3.1.9, 2.3.1.86), encoded by CTDLC_0104.
- H(+) + NADH(2-) + trans-Tetradec-2-enoyl-[acp] <-> myristoyl-[acyl-carrier protein] + NAD(+) in the intracellular. Tetradecanoyl-[acyl-carrier protein]:malonyl-CoA C-acyltransferase(decarboxylating, oxoacyl- and enoyl-reducing) (EC 1.3.1.9, 2.3.1.86), encoded by CTDLC_0104.
- H(+) + NADH(2-) + trans-Oct-2-enoyl-[acp] <-> NAD(+) + octanoyl-[acyl-carrier protein] in the intracellular. Octanoyl-[acyl-carrier protein]:malonyl-CoA C-acyltransferase(decarboxylating, oxoacyl- and enoyl-reducing) (EC 1.3.1.9, 2.3.1.86), encoded by CTDLC_0104.
- H(+) + NADH(2-) + But-2-enoyl-[acyl-carrier protein] <-> Butyryl-[acp] + NAD(+) in the intracellular. Butyryl-[acyl-carrier protein]:malonyl-CoA C-acyltransferase(decarboxylating, oxoacyl- and enoyl-reducing) (EC 1.3.1.9, 2.3.1.86), encoded by CTDLC_0104.
- CO(2) + 3-Oxohexanoyl-[acp] + holo-[acyl-carrier protein] <-> carboxyacetyl-[acyl-carrier protein] + Butyryl-[acp] in the intracellular. butyryl-[acyl-carrier protein]:malonyl-[acyl-carrier-protein] C-acyltransferase (decarboxylating) (EC 2.3.1.179, 2.3.1.180, 2.3.1.41, 2.3.1.85, 2.3.1.86), encoded by CTDLC_0770.
- H(+) + But-2-enoyl-[acyl-carrier protein] + NADPH <-> Butyryl-[acp] + NADP(+) in the intracellular. Butyryl-[acyl-carrier protein]:malonyl-CoA C-acyltransferase(decarboxylating, oxoacyl- and enoyl-reducing and thioester-hydrolysing) (EC 1.3.1.10), encoded by CTDLC_0104.
- CO(2) + 3-Oxodecanoyl-[acp] + holo-[acyl-carrier protein] <-> carboxyacetyl-[acyl-carrier protein] + octanoyl-[acyl-carrier protein] in the intracellular. Octanoyl-[acyl-carrier protein]:malonyl-[acyl-carrier-protein] C-acyltransferase (decarboxylating) (EC 2.3.1.179, 2.3.1.180, 2.3.1.41, 2.3.1.85, 2.3.1.86), encoded by CTDLC_0770.
- CoA + carboxyacetyl-[acyl-carrier protein] <-> malonyl-CoA(5-) + holo-[acyl-carrier protein] in the intracellular. Malonyl-CoA:[acyl-carrier-protein] S-malonyltransferase (EC 2.3.1.0, 2.3.1.39, 2.3.1.85, 2.3.1.86), encoded by CTDLC_0238.
- H(+) + malonyl-CoA(5-) + ADP + phosphate <-> acetyl-CoA(4-) + ATP + bicarbonate in the intracellular. Acetyl-CoA:carbon-dioxide ligase (ADP-forming) (EC 6.4.1.2), encoded by CTDLC_0123 or CTDLC_0124 or CTDLC_0265 or CTDLC_0293.

Genes: CTDLC_0104, CTDLC_0532, CTDLC_0770, CTDLC_0237, CTDLC_0239, MetaCyc_GJU4_863_MONOMER, CTDLC_0238, CTDLC_0123, CTDLC_0124, CTDLC_0265, CTDLC_0293

Subsystem: Fatty acid biosynthesis